Amino acid metabolism: Valine, Leucine and Isoleucine biosynthesis in an organism or community that the file does not name
Subsystem of SRR9221926.asm1 (Gibbons-Lab/2021_microbiome_course_data), a genome-scale metabolic model of an organism or community that the file does not name. It holds 3 reactions and 3 genes.
The model file names no subsystems; reactions are grouped by the subsystem or pathway that their identifiers have in BiGG, VMH, KEGG or MetaCyc, so a group may be only a fragment of its pathway.

1. Acetolactate synthase (step 2) (ACLSb)
   2-(alpha-Hydroxyethyl)thiamine diphosphate + Pyruvate -> (S)-2-Acetolactate + Thiamine diphosphate  (cytosol)
   Genes: k141_707_64 or k141_707_65

2. Ketol-acid reductoisomerase (KARI_1)
   (S)-2-Aceto-2-hydroxybutanoate -> (R)-3-Hydroxy-3-methyl-2-oxopentanoate  (cytosol)
   Genes: k141_707_62

3. Ketol-acid reductoisomerase, (R)-2,3-Dihydroxy-3-methylpentanoate forming (KARI_23dhmp_1)
   (R)-3-Hydroxy-3-methyl-2-oxopentanoate + H+ + Nicotinamide adenine dinucleotide phosphate - reduced -> (R)-2,3-Dihydroxy-3-methylpentanoate + Nicotinamide adenine dinucleotide phosphate  (cytosol)
   Genes: k141_707_62

Genes: k141_707_64, k141_707_65, k141_707_62